Cardiolipin Biosynthesis CL(16:0/16:0/20:5(5Z,8Z,11Z,14Z,17Z)/14:0) (SMP0223432)

Organism: Homo sapiens
Category: Metabolite Pathway / Metabolic

Description
Cardiolipin (CL) is an important component of the inner mitochondrial membrane where it constitutes about 20% of the total lipid composition. It is essential for the optimal function of numerous enzymes that are involved in mitochondrial energy metabolism (Wikipedia). Cardiolipin biosynthesis occurs mainly in the mitochondria, but there also exists an alternative synthesis route for CDP-diacylglycerol that takes place in the endoplasmic reticulum. This second route may supplement this pathway. All membrane-localized enzymes are coloured dark green in the image. First, dihydroxyacetone phosphate (or glycerone phosphate) from glycolysis is used by the cytosolic enzyme glycerol-3-phosphate dehydrogenase [NAD(+)] to synthesize sn-glycerol 3-phosphate. Second, the mitochondrial outer membrane enzyme glycerol-3-phosphate acyltransferase esterifies an acyl-group to the sn-1 position of sn-glycerol 3-phosphate to form 1-acyl-sn-glycerol 3-phosphate (lysophosphatidic acid or LPA). Third, the enzyme 1-acyl-sn-glycerol-3-phosphate acyltransferase converts LPA into phosphatidic acid (PA or 1,2-diacyl-sn-glycerol 3-phosphate) by esterifying an acyl-group to the sn-2 position of the glycerol backbone. PA is then transferred to the inner mitochondrial membrane to continue cardiolipin synthesis. Fourth, magnesium-dependent phosphatidate cytidylyltransferase catalyzes the conversion of PA into CDP-diacylglycerol. Fifth, CDP-diacylglycerol--glycerol-3-phosphate 3-phosphatidyltransferase synthesizes phosphatidylglycerophosphate (PGP). Sixth, phosphatidylglycerophosphatase and protein-tyrosine phosphatase dephosphorylates PGP to form phosphatidylglycerol (PG). Last, cardiolipin synthase catalyzes the synthesis of cardiolipin by transferring a phosphatidyl group from a second CDP-diacylglycerol to PG. It requires a divalent metal cation cofactor.

Proteins
Glycerol-3-phosphate dehydrogenase [NAD(+)], cytoplasmic (GPD1, P21695); 1-Acyl-sn-glycerol-3-phosphate acyltransferase epsilon (AGPAT5, Q9NUQ2); Phosphatidate cytidylyltransferase 2 (CDS2, O95674); CDP-diacylglycerol--glycerol-3-phosphate 3-phosphatidyltransferase, mitochondrial (PGS1, Q32NB8); Phosphatidylglycerophosphatase and protein-tyrosine phosphatase 1 (PTPMT1, Q8WUK0); Cardiolipin synthase (CRLS1, Q9UJA2); Glycerol-3-phosphate acyltransferase

Genes in the diagram
GPAM

Metabolites
CDP-DG(14:0/14:0); CDP-DG(16:0/14:0); Coenzyme A; Cytidine monophosphate; Cytidine triphosphate; Dihydroxyacetone phosphate; Glycerol 3-phosphate; Hydrogen Ion; LysoPA(16:0/0:0); NAD; NADH; Oleoyl-CoA; PA(16:0/14:0); PG(16:0/16:0); PGP(16:0/14:0); Phosphate; Pyrophosphate; Tetradecanoyl-CoA ; Water

Reactions among these elements
1. Dihydroxyacetone phosphate + NADH => Glycerol 3-phosphate + NAD; catalyst: Glycerol-3-phosphate dehydrogenase [NAD(+)], cytoplasmic (GPD1)

References
PMID 16678169, PMID 21173190, PMID 22409430, PMID 16460752, PMID 24549054, PMID 7772607, PMID 14702039, PMID 17974005